# Nucleotide metabolism - Ureibacillus thermophilus
KEGG pathway uth01232
Organism: Ureibacillus thermophilus (Prokaryotes > Bacteria > Bacilli > Ureibacillus)
Genes are placed on KEGG's reference pathway by orthology. The organism may not use every step.
Class: Pathway map

[Deoxyribonucleotide biosynthesis, ADP/GDP/CDP/UDP => dATP/dGTP/dCTP/dUTP (module M00053, complete in this genome)]
Step 1: ADP => dADP. dADP + Thioredoxin disulfide + H2O <=> Thioredoxin + ADP (R02017, EC 1.17.4.1). Catalysed by ribonucleoside-diphosphate reductase alpha chain: DKZ56_03655, DKZ56_09350; ribonucleoside-diphosphate reductase beta chain: DKZ56_03665.
Step 2: dADP <=> dATP. ATP + dADP <=> ADP + dATP (R01137, EC 2.7.4.6). Catalysed by nucleoside-diphosphate kinase: DKZ56_08245.
Step 3: New starting compound: GDP => dGDP. dGDP + Thioredoxin disulfide + H2O <=> GDP + Thioredoxin (R02019, EC 1.17.4.1). Catalysed by ribonucleoside-diphosphate reductase alpha chain: DKZ56_03655, DKZ56_09350; ribonucleoside-diphosphate reductase beta chain: DKZ56_03665.
Step 4: dGDP <=> dGTP. ATP + dGDP <=> ADP + dGTP (R01857, EC 2.7.4.6). Catalysed by nucleoside-diphosphate kinase: DKZ56_08245.
Step 5: New starting compound: CDP => dCDP. dCDP + Thioredoxin disulfide + H2O <=> Thioredoxin + CDP (R02024, EC 1.17.4.1). Catalysed by ribonucleoside-diphosphate reductase alpha chain: DKZ56_03655, DKZ56_09350; ribonucleoside-diphosphate reductase beta chain: DKZ56_03665.
Step 6: dCDP <=> dCTP. ATP + dCDP <=> ADP + dCTP (R02326, EC 2.7.4.6). Catalysed by nucleoside-diphosphate kinase: DKZ56_08245.
Step 7: New starting compound: UDP <=> dUDP. dUDP + Thioredoxin disulfide + H2O <=> Thioredoxin + UDP (R02018, EC 1.17.4.1). Catalysed by ribonucleoside-diphosphate reductase alpha chain: DKZ56_03655, DKZ56_09350; ribonucleoside-diphosphate reductase beta chain: DKZ56_03665.
Step 8: dUDP <=> dUTP. ATP + dUDP <=> ADP + dUTP (R02331, EC 2.7.4.6). Catalysed by nucleoside-diphosphate kinase: DKZ56_08245.

[Guanine ribonucleotide biosynthesis, IMP => GDP,GTP (module M00050, complete in this genome)]
Step 1: IMP => Xanthosine 5'-phosphate. IMP + NAD+ + H2O <=> Xanthosine 5'-phosphate + NADH + H+ (R01130, EC 1.1.1.205). Catalysed by IMP dehydrogenase: guaB (DKZ56_02295).
Step 2: Xanthosine 5'-phosphate => GMP. ATP + Xanthosine 5'-phosphate + Ammonia <=> AMP + Diphosphate + GMP (R01230, EC 6.3.5.2). Catalysed by GMP synthase (glutamine-hydrolysing): guaA (DKZ56_00590). Alternatively: ATP + Xanthosine 5'-phosphate + L-Glutamine + H2O <=> AMP + Diphosphate + GMP + L-Glutamate (R01231, EC 6.3.5.2). Catalysed by GMP synthase (glutamine-hydrolysing): guaA.
Step 3: GMP <=> GDP. ATP + GMP <=> ADP + GDP (R00332, EC 2.7.4.8). Catalysed by guanylate kinase: DKZ56_06755.
Step 4: GDP <=> GTP. ATP + GDP <=> ADP + GTP (R00330, EC 2.7.4.6). Catalysed by nucleoside-diphosphate kinase: DKZ56_08245.

[Pyrimidine ribonucleotide biosynthesis, UMP => UDP/UTP,CDP/CTP (module M00052, complete in this genome)]
Step 1: UMP <=> UDP. ATP + UMP <=> ADP + UDP (R00158, EC 2.7.4.22). Catalysed by uridylate kinase: DKZ56_07205.
Step 2: UDP <=> UTP. ATP + UDP <=> ADP + UTP (R00156, EC 2.7.4.6). Catalysed by nucleoside-diphosphate kinase: DKZ56_08245.
Step 3: UTP => CTP. ATP + UTP + Ammonia <=> ADP + Orthophosphate + CTP (R00571, EC 6.3.4.2). Catalysed by CTP synthase: DKZ56_04770. Alternatively: ATP + UTP + L-Glutamine + H2O <=> ADP + Orthophosphate + CTP + L-Glutamate (R00573, EC 6.3.4.2). Catalysed by CTP synthase: DKZ56_04770.
Step 4: CTP <=> CDP. ATP + CDP <=> ADP + CTP (R00570, EC 2.7.4.6). Catalysed by nucleoside-diphosphate kinase: DKZ56_08245.

[Adenine ribonucleotide biosynthesis, IMP => ADP,ATP (module M00049, complete in this genome)]
Step 1: IMP => N6-(1,2-Dicarboxyethyl)-AMP. GTP + IMP + L-Aspartate <=> GDP + Orthophosphate + N6-(1,2-Dicarboxyethyl)-AMP (R01135, EC 6.3.4.4). Catalysed by adenylosuccinate synthase: DKZ56_02495.
Step 2: N6-(1,2-Dicarboxyethyl)-AMP => AMP. N6-(1,2-Dicarboxyethyl)-AMP <=> Fumarate + AMP (R01083, EC 4.3.2.2). Catalysed by adenylosuccinate lyase: purB (DKZ56_00545).
Step 3: AMP <=> ADP. ATP + AMP <=> 2 ADP (R00127, EC 2.7.4.3). Catalysed by adenylate kinase: DKZ56_03160.
Step 4: ADP <=> ATP. ATP + NDP <=> ADP + Nucleoside triphosphate (R00331, EC 2.7.4.6). Catalysed by nucleoside-diphosphate kinase: DKZ56_08245.

[Pyrimidine deoxyribonucleotide biosynthesis, UDP => dTTP (module M00938, partly present)]
Step 1: UDP <=> dUDP. Reaction R02018 (DKZ56_03655, DKZ56_09350, DKZ56_03665), as in step 7 of module M00053.
Step 2: dUDP <=> dUTP. Reaction R02331 (DKZ56_08245), as in step 8 of module M00053.
Step 3: dUTP => dUMP. Reaction R02100. No gene is listed for this step.
Step 4: dUMP => dTMP. dUMP + 5,10-Methylenetetrahydrofolate <=> Dihydrofolate + dTMP (R02101, EC 2.1.1.45). Catalysed by thymidylate synthase: DKZ56_08985.
Step 5: dTMP => dTDP. Reaction R02094. No gene is listed for this step.
Step 6: dTDP <=> dTTP. ATP + dTDP <=> ADP + dTTP (R02093, EC 2.7.4.6). Catalysed by nucleoside-diphosphate kinase: DKZ56_08245.

[Guanine ribonucleotide degradation, GMP => Urate (module M00959, partly present)]
Step 1: GMP => Guanosine. Reaction R01227. No gene is listed for this step.
Step 2: Guanosine <=> Guanine. Guanosine + Orthophosphate <=> Guanine + alpha-D-Ribose 1-phosphate (R02147, EC 2.4.2.1). Catalysed by purine-nucleoside phosphorylase: deoD (DKZ56_09105); purine-nucleoside/S-methyl-5'-thioadenosine phosphorylase / adenosine deaminase: pgeF (DKZ56_02750).
Step 3: Guanine => Xanthine. Guanine + H2O <=> Xanthine + Ammonia (R01676, EC 3.5.4.3). Catalysed by guanine deaminase: DKZ56_09415.
Step 4: Xanthine => Urate. Xanthine + NAD+ + H2O <=> Urate + NADH + H+ (R02103, EC 1.17.1.4). Catalysed by xanthine dehydrogenase molybdenum-binding subunit: pucD (DKZ56_09385); xanthine dehydrogenase FAD-binding subunit: DKZ56_09380; xanthine dehydrogenase iron-sulfur-binding subunit: DKZ56_09390.

[Further reactions]
  Adenosine => Inosine. Adenosine + H2O <=> Inosine + Ammonia (R01560, EC 3.5.4.4). Catalysed by purine-nucleoside/S-methyl-5'-thioadenosine phosphorylase / adenosine deaminase: pgeF.
  Inosine <=> Hypoxanthine. Inosine + Orthophosphate <=> Hypoxanthine + alpha-D-Ribose 1-phosphate (R01863, EC 2.4.2.1). Catalysed by purine-nucleoside phosphorylase: deoD; purine-nucleoside/S-methyl-5'-thioadenosine phosphorylase / adenosine deaminase: pgeF.
  Hypoxanthine => Xanthine. Hypoxanthine + NAD+ + H2O <=> Xanthine + NADH + H+ (R01768, EC 1.17.1.4). Catalysed by xanthine dehydrogenase molybdenum-binding subunit: pucD; xanthine dehydrogenase FAD-binding subunit: DKZ56_09380; xanthine dehydrogenase iron-sulfur-binding subunit: DKZ56_09390.
  Adenine <=> AMP. AMP + Diphosphate <=> Adenine + 5-Phospho-alpha-D-ribose 1-diphosphate (R00190, EC 2.4.2.7). Catalysed by adenine phosphoribosyltransferase: DKZ56_11075.
  Adenine => Hypoxanthine. Adenine + H2O <=> Hypoxanthine + Ammonia (R01244, EC 3.5.4.2). Catalysed by adenine deaminase: DKZ56_00490, ade (DKZ56_09360).
  Hypoxanthine => IMP. IMP + Diphosphate <=> Hypoxanthine + 5-Phospho-alpha-D-ribose 1-diphosphate (R01132, EC 2.4.2.8). Catalysed by hypoxanthine phosphoribosyltransferase: hpt (DKZ56_01915).
  Deoxyguanosine <=> Guanine. Deoxyguanosine + Orthophosphate <=> Guanine + 2-Deoxy-D-ribose 1-phosphate (R01969, EC 2.4.2.1). Catalysed by purine-nucleoside phosphorylase: deoD.
  Guanine => GMP. GMP + Diphosphate <=> Guanine + 5-Phospho-alpha-D-ribose 1-diphosphate (R01229, EC 2.4.2.22, 2.4.2.8). Catalysed by hypoxanthine phosphoribosyltransferase: hpt; xanthine phosphoribosyltransferase: DKZ56_01605.
  dGMP <=> dGDP. ATP + dGMP <=> ADP + dGDP (R02090, EC 2.7.4.8). Catalysed by guanylate kinase: DKZ56_06755.
  Uracil => UMP. UMP + Diphosphate <=> Uracil + 5-Phospho-alpha-D-ribose 1-diphosphate (R00966, EC 2.4.2.9). Catalysed by uracil phosphoribosyltransferase: DKZ56_04890; pyrimidine operon attenuation protein / uracil phosphoribosyltransferase: pyrR (DKZ56_06695).
  Uridine <=> Uracil. Uridine + Orthophosphate <=> Uracil + alpha-D-Ribose 1-phosphate (R01876, EC 2.4.2.2). Catalysed by pyrimidine-nucleoside phosphorylase: DKZ56_07990.
  CMP <=> CDP. ATP + CMP <=> ADP + CDP (R00512, EC 2.7.4.25). Catalysed by CMP/dCMP kinase: DKZ56_08180.
  Cytidine => Uridine. Cytidine + H2O <=> Uridine + Ammonia (R01878, EC 3.5.4.5). Catalysed by cytidine deaminase: DKZ56_10585.
  Cytidine <=> Cytosine. Cytidine + Orthophosphate <=> Cytosine + alpha-D-Ribose 1-phosphate (R02296, EC 2.4.2.2). Catalysed by pyrimidine-nucleoside phosphorylase: DKZ56_07990.
  dCMP => dUMP. dCMP + H2O <=> dUMP + Ammonia (R01663, EC 3.5.4.12). Catalysed by dCMP deaminase: DKZ56_10720.
  Deoxyuridine => dUMP. ATP + Deoxyuridine <=> ADP + dUMP (R02099, EC 2.7.1.21). Catalysed by thymidine kinase: DKZ56_04815.
  dCMP <=> dCDP. ATP + dCMP <=> ADP + dCDP (R01665, EC 2.7.4.25). Catalysed by CMP/dCMP kinase: DKZ56_08180.
  Deoxycytidine => Deoxyuridine. Deoxycytidine + H2O <=> Deoxyuridine + Ammonia (R02485, EC 3.5.4.5). Catalysed by cytidine deaminase: DKZ56_10585.
  Thymidine => dTMP. ATP + Thymidine <=> ADP + dTMP (R01567, EC 2.7.1.21). Catalysed by thymidine kinase: DKZ56_04815.
  Thymidine <=> Thymine. Thymidine + Orthophosphate <=> Thymine + 2-Deoxy-D-ribose 1-phosphate (R01570, EC 2.4.2.2). Catalysed by pyrimidine-nucleoside phosphorylase: DKZ56_07990.
  dTTP => dTMP. dTTP + H2O <=> dTMP + Diphosphate (R11323, EC 3.6.1.-). Catalysed by nucleoside triphosphate pyrophosphatase: maf (DKZ56_11310).
  Adenosine <=> Adenine. Adenosine + Orthophosphate <=> Adenine + alpha-D-Ribose 1-phosphate (R01561, EC 2.4.2.1). Catalysed by purine-nucleoside phosphorylase: deoD; purine-nucleoside/S-methyl-5'-thioadenosine phosphorylase / adenosine deaminase: pgeF.
  Xanthine => Xanthosine 5'-phosphate. Xanthosine 5'-phosphate + Diphosphate <=> Xanthine + 5-Phospho-alpha-D-ribose 1-diphosphate (R02142, EC 2.4.2.22, 2.4.2.8). Catalysed by hypoxanthine phosphoribosyltransferase: hpt; xanthine phosphoribosyltransferase: DKZ56_01605.
  Xanthosine <=> Xanthine. Xanthosine + Orthophosphate <=> Xanthine + alpha-D-Ribose 1-phosphate (R02297, EC 2.4.2.1). Catalysed by purine-nucleoside phosphorylase: deoD.
  UTP => UMP. UTP + H2O <=> UMP + Diphosphate (R00662, EC 3.6.1.-). Catalysed by nucleoside triphosphate pyrophosphatase: maf.
  CTP => CMP. CTP + H2O <=> CMP + Diphosphate (R00515, EC 3.6.1.-). Catalysed by nucleoside triphosphate pyrophosphatase: maf.
  XTP => Xanthosine 5'-phosphate. XTP + H2O <=> Xanthosine 5'-phosphate + Diphosphate (R02720, EC 3.6.1.66). Catalysed by XTP/dITP diphosphohydrolase: DKZ56_11605.
  dIDP <=> dITP. ATP + dIDP <=> ADP + dITP (R03530, EC 2.7.4.6). Catalysed by nucleoside-diphosphate kinase: DKZ56_08245.
  dITP => 2'-Deoxyinosine 5'-phosphate. dITP + H2O <=> 2'-Deoxyinosine 5'-phosphate + Diphosphate (R03531, EC 3.6.1.66). Catalysed by XTP/dITP diphosphohydrolase: DKZ56_11605.
  Deoxyinosine <=> Hypoxanthine. Deoxyinosine + Orthophosphate <=> Hypoxanthine + 2-Deoxy-D-ribose 1-phosphate (R02748, EC 2.4.2.1). Catalysed by purine-nucleoside phosphorylase: deoD.
  IDP <=> ITP. ATP + IDP <=> ADP + ITP (R00722, EC 2.7.4.6). Catalysed by nucleoside-diphosphate kinase: DKZ56_08245.
  dAMP <=> dADP. ATP + dAMP <=> ADP + dADP (R01547, EC 2.7.4.3). Catalysed by adenylate kinase: DKZ56_03160.
  Deoxyadenosine <=> Adenine. Deoxyadenosine + Orthophosphate <=> Adenine + 2-Deoxy-D-ribose 1-phosphate (R02557, EC 2.4.2.1). Catalysed by purine-nucleoside phosphorylase: deoD.

[Modules complete in this genome]
  Adenine ribonucleotide biosynthesis, IMP => ADP,ATP (M00049)
  Guanine ribonucleotide biosynthesis, IMP => GDP,GTP (M00050)
  Pyrimidine ribonucleotide biosynthesis, UMP => UDP/UTP,CDP/CTP (M00052)
  Deoxyribonucleotide biosynthesis, ADP/GDP/CDP/UDP => dATP/dGTP/dCTP/dUTP (M00053)
